1280954.3 (emmamglass/ProbioticsAndWomensHealth): Lysine biosynthesis
Organism: Hyphomonas polymorpha PS728
13 reactions and 21 genes.
The model file names no subsystems; reactions are grouped by the subsystem or pathway that their identifiers have in BiGG, VMH, KEGG or MetaCyc, so a group may be only a fragment of its pathway.
Gene identifiers with a prefix, such as sih:SiH_1924, appear to be sequence matches in KEGG and can belong to other species.

- C-terminal L-glutamo group(2-) + L-2-Aminoadipate + ATP ⇌ C-terminal-L-glutamyl-gamma-L-alpha-aminoadipate(3-) + ADP + Phosphate + H+ in the cytosol. LysW:L-2-aminoadipate ligase (ADP-forming) (EC 6.3.2.-, 6.3.2.43), encoded by sih:SiH_1924.
- N-Succinyl-L-2,6-diaminopimelate + H2O ⇌ Succinate + LL-2,6-Diaminopimelate in the cytosol. N-Succinyl-LL-2,6-diaminoheptanedioate amidohydrolase (EC 3.5.1.18), encoded by mbn:Mboo_1388 or haq:DU484_12625 or tkr:C7K43_02370.
- LL-2,6-Diaminopimelate ⇌ meso-2,6-Diaminopimelate in the cytosol. DAPE (EC 5.1.1.7), encoded by hne:HNE_3529.
- UDP-N-acetylmuramoyl-L-alanyl-D-glutamate + ATP + meso-2,6-Diaminopimelate → UDP-N-acetylmuramoyl-L-alanyl-D-gamma-glutamyl-meso-2-6-diaminopimelate + ADP + Phosphate + H+ in the cytosol. Udp-N-Acetylmuramoyl-L-Alanyl-D-Glutamate:(L)-Meso-2,6-Diaminoheptanedioate Gamma-Ligase (Adp-Forming) (EC 6.3.2.13), encoded by smur:BWP33_05770 or hne:HNE_3029.
- Ala-Ala + UDP-N-acetylmuramoyl-L-alanyl-D-gamma-glutamyl-meso-2-6-diaminopimelate + ATP ⇌ UDP-N-acetylmuramoyl-L-alanyl-D-glutamyl-6-carboxy-L-lysyl-D-alanyl- D-alanine + ADP + Phosphate + H+ in the cytosol. UDP-N-acetylmuramoyl-L-alanyl-D-glutamyl-meso-2,6-diaminopimeloyl-D-alanyl-D-alanine synthetase (EC 6.3.2.10, 6.3.2.15), encoded by hmo:HM1_1592 or kim:G3T16_04170 or hne:HNE_3028 or halk:CUU95_12670.
- H+ + meso-2,6-Diaminopimelate → CO2 + L-Lysine in the cytosol. DAP-decarboxylase (EC 4.1.1.20), encoded by hne:HNE_3463.
- Saccharopine + H2O + NAD ⇌ NADH + 2-Oxoglutarate + L-Lysine + H+ in the cytosol. N6-(L-1,3-Dicarboxypropyl)-L-Lysine:Nad+ Oxidoreductase (L-Lysine-Forming) (EC 1.5.1.7), encoded by hne:HNE_0588 or bson:S101395_04773.
- N-Succinyl-L-2,6-diaminopimelate + 2-Oxoglutarate ⇌ N-Succinyl-L-2-amino-6-oxopimelate + L-Glutamate in the cytosol. N-Succinyl-L-2,6-Diaminoheptanedioate:2-Oxoglutarate Amino-Transferase (EC 2.6.1.17), encoded by lap:ACP90_11560 or hne:HNE_0580.
- H2O + Succinyl-CoA + tetrahydrodipicolinate ⇌ N-Succinyl-L-2-amino-6-oxopimelate + CoA in the cytosol. Succinyl-Coa:2,3,4,5-Tetrahydropyridine-2,6-Dicarboxylate N-Succinyltransferase (EC 2.3.1.117), encoded by hne:HNE_0421.
- 2-Oxoglutarate + LL-2,6-Diaminopimelate → H2O + L-Glutamate + H+ + tetrahydrodipicolinate in the cytosol. Ll-Dap Aminotransferase (EC 2.6.1.83), encoded by epo:Epro_1058.
- tetrahydrodipicolinate + H2O + Acetyl-CoA ⇌ L-2-Acetamido-6-oxopimelate + CoA in the cytosol. Acetyl-CoA:L-2,3,4,5-tetrahydrodipicolinate N2-acetyltransferase (EC 2.3.1.89), encoded by pmq:PM3016_5483 or fsy:FsymDg_1057.
- NAD + tetrahydrodipicolinate ⇌ Dihydrodipicolinate + NADH + H+ in the cytosol. (S)-2,3,4,5-tetrahydropyridine-2,6-dicarboxylate:NAD(P)+ oxidoreductase (EC 1.3.1.26), encoded by hne:HNE_0437.
- NADP + tetrahydrodipicolinate ⇌ NADPH + H+ + Dihydrodipicolinate in the cytosol. (S)-2,3,4,5-tetrahydropyridine-2,6-dicarboxylate:NAD(P)+ oxidoreductase (EC 1.3.1.26), encoded by hne:HNE_0437.